One subsystem of 6D03 (sirno/niche_expansion_data), a genome-scale metabolic model of an organism or community that the file does not name: 135 reactions and 135 genes.
The model file names no subsystems; reactions are grouped by the subsystem or pathway that their identifiers have in BiGG, VMH, KEGG or MetaCyc, so a group may be only a fragment of its pathway.

1. 2hh24dd hydratase
   H2O + 2-Hydroxyhepta-2-4-dienedioate → 2,4-Dihydroxyhept-2-enedioate  (cytosol)
   Genes: SEED_fig_666_1451_peg_629

2. 2,4-dihydroxyhept-2-ene-1,7-dioic acid aldolase, EC 4.1.2.52
   2,4-Dihydroxyhept-2-enedioate → Pyruvate + Succinic semialdehyde  (cytosol)
   Genes: SEED_fig_666_1451_peg_630

3. 2-dehydro-3-deoxy-6-phosphogalactonate aldolase, EC 4.1.2.55
   2-Dehydro-3-deoxy-D-galactonate 6-phosphate ⇌ Glyceraldehyde 3-phosphate + Pyruvate  (cytosol)
   Genes: SEED_fig_666_1451_peg_3735

4. Tagatose-bisphosphate aldolase, EC 4.1.2.40
   D-Tagatose 1,6-biphosphate ⇌ Dihydroxyacetone phosphate + Glyceraldehyde 3-phosphate  (cytosol)
   Genes: SEED_fig_666_1451_peg_3743 or (SEED_fig_666_1451_peg_2140 and SEED_fig_666_1451_peg_3744) or (SEED_fig_666_1451_peg_3743 and SEED_fig_666_1451_peg_3744)

5. Alkaline phosphatase, EC 3.1.3.2
   Dihydroxyacetone phosphate + H2O → Dihydroxyacetone + Phosphate  (cytosol)
   Genes: SEED_fig_666_1451_peg_3472 or SEED_fig_666_1451_peg_4277

6. Dihydroxyacetone phosphotransferase, EC 2.7.1.121
   Dihydroxyacetone + Phosphoenolpyruvate → Dihydroxyacetone phosphate + Pyruvate  (cytosol)
   Genes: (SEED_fig_666_1451_peg_2880 and SEED_fig_666_1451_peg_2881) or (SEED_fig_666_1451_peg_2485 and SEED_fig_666_1451_peg_2880 and SEED_fig_666_1451_peg_2881)

7. Glycerol-3-phosphate dehydrogenase (NADP), EC 1.1.1.94
   Glycerol 3-phosphate + NADP+ ⇌ Dihydroxyacetone phosphate + H+ + NADPH  (cytosol)
   Genes: SEED_fig_666_1451_peg_3435

8. Methylisocitrate lyase, EC 4.1.3.30
   Methylisocitrate ⇌ Pyruvate + Succinate  (cytosol)
   Genes: SEED_fig_666_1451_peg_3828

9. 3-oxoacid CoA-transferase (Succinyl-CoA: 3-methylbutanoate)
   Succinyl-CoA + 3-Methylbutanoic acid ⇌ Succinate + Isovaleryl-CoA  (cytosol)

10. 4-methyl-2-oxopentaoate dehydrogenase (ferredoxin)
   4-Methyl-2-oxopentanoate + CoA + Ferredoxin (oxidized form 4:2) ⇌ CO2 + H+ + Isovaleryl-CoA + Ferredoxin (reduced form 4:2)  (cytosol)

11. 3-hydroxycinnamate hydroxylase, EC 1.14.13.127
   3-hydroxycinnamic acid + H+ + NADH + O2 → 2,3-dihydroxicinnamic acid + H2O + NAD+  (cytosol)
   Genes: SEED_fig_666_1451_peg_3495

12. 2,3-dihydroxycinnamate 1,2-dioxygenase, EC 1.13.11.16
   2,3-dihydroxicinnamic acid + O2 → H+ + 2-hydroxy-6-ketononatrienedioate  (cytosol)

13. 2-hydroxy-6-ketononotrienedioate hydrolase, EC 3.7.1.14
   H2O + 2-hydroxy-6-ketononatrienedioate → Fumarate + H+ + 2-Oxopent-4-enoate  (cytosol)
   Genes: SEED_fig_666_1451_peg_1012

14. 2-oxopent-4-enoate hydratase, EC 4.2.1.80
   H2O + 2-Oxopent-4-enoate → 4-Hydroxy-2-oxopentanoate  (cytosol)
   Genes: SEED_fig_666_1451_peg_629

15. 4-hydroxy-2-oxopentanoate aldolase, EC 4.1.3.39
   4-Hydroxy-2-oxopentanoate → Acetaldehyde + Pyruvate  (cytosol)

16. Aldehyde dehydrogenase (acetaldehyde, NAD), EC 1.2.1.5
   Acetaldehyde + H2O + NAD+ → Acetate + 2 H+ + NADH  (cytosol)
   Genes: SEED_fig_666_1451_peg_1830 or SEED_fig_666_1451_peg_4763 or SEED_fig_666_1451_peg_527 or SEED_fig_666_1451_peg_641 or SEED_fig_666_1451_peg_667

17. Aldehyde dehydrogenase (acetaldehyde, NADP), EC 1.2.1.5
   Acetaldehyde + H2O + NADP+ → Acetate + 2 H+ + NADPH  (cytosol)
   Genes: SEED_fig_666_1451_peg_4763 or SEED_fig_666_1451_peg_667

18. 5-dehydro-D-gluconate reductase, EC 1.1.1.69
   5-Dehydro-D-gluconate + H+ + NADPH ⇌ D-Gluconate + NADP+  (cytosol)
   Genes: SEED_fig_666_1451_peg_3106

19. Gluconokinase, EC 2.7.1.12
   ATP + D-Gluconate → 6-Phospho-D-gluconate + ADP + H+  (cytosol)
   Genes: SEED_fig_666_1451_peg_2321 or SEED_fig_666_1451_peg_3721

20. Arabinose-5-phosphate isomerase, EC 5.3.1.13
   D-Ribulose 5-phosphate ⇌ D-Arabinose 5-phosphate  (cytosol)
   Genes: SEED_fig_666_1451_peg_2494

21. Alpha-amylase
   1,4-alpha-D-glucan → Maltohexaose  (cytosol)
   Genes: SEED_fig_666_1451_peg_5533

22. Amylomaltase (maltohexaose), EC 2.4.1.25
   Maltose + Maltohexaose → D-Glucose + Maltoheptaose  (cytosol)
   Genes: SEED_fig_666_1451_peg_265

23. Maltodextrin glucosidase (maltoheptaose), EC 3.2.1.20
   H2O + Maltoheptaose → D-Glucose + Maltohexaose  (cytosol)
   Genes: SEED_fig_666_1451_peg_4068 or SEED_fig_666_1451_peg_5564

24. Maltodextrin glucosidase (maltohexaose), EC 3.2.1.20
   H2O + Maltohexaose → D-Glucose + Maltopentaose  (cytosol)
   Genes: SEED_fig_666_1451_peg_4068 or SEED_fig_666_1451_peg_5564

25. Amylomaltase (maltopentaose), EC 2.4.1.25
   Maltose + Maltopentaose → D-Glucose + Maltohexaose  (cytosol)
   Genes: SEED_fig_666_1451_peg_265

26. Maltodextrin phosphorylase (maltohexaose), EC 2.4.1.1
   Maltohexaose + Phosphate ⇌ D-Glucose 1-phosphate + Maltopentaose  (cytosol)
   Genes: SEED_fig_666_1451_peg_266

27. Maltodextrin phosphorylase (maltopentaose), EC 2.4.1.1
   Maltopentaose + Phosphate ⇌ D-Glucose 1-phosphate + Maltotetraose  (cytosol)
   Genes: SEED_fig_666_1451_peg_266

28. Maltodextrin phosphorylase (maltoheptaose), EC 2.4.1.1
   Maltoheptaose + Phosphate ⇌ D-Glucose 1-phosphate + Maltohexaose  (cytosol)
   Genes: SEED_fig_666_1451_peg_266

29. Phosphoglucomutase, EC 5.4.2.5
   D-Glucose 1-phosphate ⇌ D-Glucose 6-phosphate  (cytosol)
   Genes: SEED_fig_666_1451_peg_2389 or SEED_fig_666_1451_peg_2920 or SEED_fig_666_1451_peg_4997 or SEED_fig_666_1451_peg_5129

30. UDPglucose--hexose-1-phosphate uridylyltransferase, EC 2.7.7.12
   Alpha-D-Galactose 1-phosphate + UDPglucose ⇌ D-Glucose 1-phosphate + UDPgalactose  (cytosol)
   Genes: SEED_fig_666_1451_peg_84

31. UDPglucose 4-epimerase, EC 5.1.3.2
   UDPglucose ⇌ UDPgalactose  (cytosol)
   Genes: SEED_fig_666_1451_peg_3424 or SEED_fig_666_1451_peg_3425 or SEED_fig_666_1451_peg_4562

32. Amylomaltase (maltotetraose), EC 2.4.1.25
   Maltose + Maltotetraose → D-Glucose + Maltopentaose  (cytosol)
   Genes: SEED_fig_666_1451_peg_265

33. Maltodextrin glucosidase (maltopentaose), EC 3.2.1.74
   H2O + Maltopentaose → D-Glucose + Maltotetraose  (cytosol)
   Genes: SEED_fig_666_1451_peg_4068 or SEED_fig_666_1451_peg_5564

34. Maltodextrin glucosidase (maltotetraose)
   H2O + Maltotetraose → D-Glucose + Maltotriose  (cytosol)
   Genes: SEED_fig_666_1451_peg_4068 or SEED_fig_666_1451_peg_5564

35. Amylomaltase (maltotriose), EC 2.4.1.25
   Maltose + Maltotriose → D-Glucose + Maltotetraose  (cytosol)
   Genes: SEED_fig_666_1451_peg_265

36. Maltodextrin glucosidase (maltotriose), EC 3.2.1.20
   H2O + Maltotriose → D-Glucose + Maltose  (cytosol)
   Genes: SEED_fig_666_1451_peg_4068 or SEED_fig_666_1451_peg_5564

37. Maltose trehalose isomerase, EC 5.4.99.16
   Trehalose ⇌ Maltose  (cytosol)

38. Arbutin 6-phosphate glucohydrolase, EC 3.2.1.86
   Arbutin 6-phosphate + H2O → D-Glucose 6-phosphate + Hydroquinone  (cytosol)
   Genes: SEED_fig_666_1451_peg_5279

39. N-acetylmuramate 6-phosphate hydrolase, EC 4.2.1.126
   N-acetylmuramate 6-phosphate + H2O → N-Acetyl-D-glucosamine 6-phosphate + D-Lactate  (cytosol)
   Genes: SEED_fig_666_1451_peg_1518

40. N-acetylglucosamine-6-phosphate deacetylase, EC 3.5.1.25
   N-Acetyl-D-glucosamine 6-phosphate + H2O → Acetate + D-Glucosamine 6-phosphate  (cytosol)
   Genes: SEED_fig_666_1451_peg_2910 or SEED_fig_666_1451_peg_5572

41. Glucosamine-6-phosphate deaminase, EC 3.5.99.6
   D-Glucosamine 6-phosphate + H2O → D-Fructose 6-phosphate + Ammonium  (cytosol)
   Genes: SEED_fig_666_1451_peg_2911 or SEED_fig_666_1451_peg_5571

42. D-fructose 6-phosphate phosphatase
   D-Fructose 6-phosphate + H2O → D-Fructose + Phosphate  (cytosol)
   Genes: SEED_fig_666_1451_peg_2053

43. Hexokinase (D-fructose:ATP), EC 2.7.1.4
   ATP + D-Fructose → ADP + D-Fructose 6-phosphate + H+  (cytosol)
   Genes: SEED_fig_666_1451_peg_3748 or SEED_fig_666_1451_peg_4567

44. Mannitol-1-phosphate 5-dehydrogenase, EC 1.1.1.17
   D-Mannitol 1-phosphate + NAD+ ⇌ D-Fructose 6-phosphate + H+ + NADH  (cytosol)

45. Mannose-6-phosphate isomerase, EC 5.3.1.8
   D-Mannose 6-phosphate ⇌ D-Fructose 6-phosphate  (cytosol)
   Genes: SEED_fig_666_1451_peg_2198 or SEED_fig_666_1451_peg_5128

46. Sorbitol-6-phosphate dehydrogenase, EC 1.1.1.140
   NAD+ + D-Sorbitol 6-phosphate ⇌ D-Fructose 6-phosphate + H+ + NADH  (cytosol)

47. N-acetylmannosamine 6-phosphate epimerase, EC 5.1.3.9
   N-Acetyl-D-mannosamine 6-phosphate ⇌ N-Acetyl-D-glucosamine 6-phosphate  (cytosol)
   Genes: SEED_fig_666_1451_peg_2747

48. N-Acetylneuraminate lyase, EC 4.1.3.3
   N-Acetylneuraminate → N-Acetyl-D-mannosamine + Pyruvate  (cytosol)
   Genes: SEED_fig_666_1451_peg_2742 or SEED_fig_666_1451_peg_2743

49. N-acetyl-D-mannosamine kinase, EC 2.7.1.60
   N-Acetyl-D-mannosamine + ATP → N-Acetyl-D-mannosamine 6-phosphate + ADP + H+  (cytosol)
   Genes: SEED_fig_666_1451_peg_2748

50. Adenosine hydrolase, EC 3.2.2.8
   Adenosine + H2O → Adenine + D-Ribose  (cytosol)
   Genes: SEED_fig_666_1451_peg_3034

51. Ribokinase, EC 2.7.1.15
   ATP + D-Ribose → ADP + H+ + Alpha-D-Ribose 5-phosphate  (cytosol)
   Genes: SEED_fig_666_1451_peg_1066 or SEED_fig_666_1451_peg_1603 or SEED_fig_666_1451_peg_3708

52. Phosphopentomutase, EC 5.4.2, 5.4.2.2, 5.4.2.7
   Alpha-D-Ribose 1-phosphate ⇌ Alpha-D-Ribose 5-phosphate  (cytosol)
   Genes: SEED_fig_666_1451_peg_2389 or SEED_fig_666_1451_peg_764

53. Ribose 5-phosphate phosphatase
   H2O + Alpha-D-Ribose 5-phosphate → Phosphate + D-Ribose  (cytosol)
   Genes: SEED_fig_666_1451_peg_2053

54. Alcohol dehydrogenase (methanol), EC 1.1.1.244
   Methanol + NAD+ ⇌ Formaldehyde + H+ + NADH  (cytosol)
   Genes: SEED_fig_666_1451_peg_1094

55. Alcohol dehydrogenase (glycerol), EC 1.1.1.72
   D-Glyceraldehyde + H+ + NADH ⇌ Glycerol + NAD+  (cytosol)
   Genes: SEED_fig_666_1451_peg_1259 or SEED_fig_666_1451_peg_2634 or SEED_fig_666_1451_peg_652

56. Glycerol kinase, EC 2.7.1.30
   ATP + Glycerol → ADP + Glycerol 3-phosphate + H+  (cytosol)
   Genes: SEED_fig_666_1451_peg_824

57. Glycerol-3-phosphatase, EC 3.1.3.21
   Glycerol 3-phosphate + H2O → Glycerol + Phosphate  (cytosol)
   Genes: SEED_fig_666_1451_peg_2053

58. Alcohol dehydrogenase (butanol), EC 1.1.1, 1.1.1.-
   NAD+ + Butanol ⇌ Butanal + H+ + NADH  (cytosol)
   Genes: SEED_fig_666_1451_peg_1259

59. Aldehyde dehydrogenase (butanal, NAD)
   Butanal + H2O + NAD+ → Butyrate (n-C4:0) + 2 H+ + NADH  (cytosol)
   Genes: SEED_fig_666_1451_peg_1830

60. Acetyl-CoA:butyrate-CoA transferase, EC 2.8.3.8
   Acetyl-CoA + Butyrate (n-C4:0) → Acetate + Butanoyl-CoA  (cytosol)
   Genes: SEED_fig_666_1451_peg_300 or SEED_fig_666_1451_peg_301 or (SEED_fig_666_1451_peg_300 and SEED_fig_666_1451_peg_301)

61. Fatty acid oxidation (Butanoyl-CoA )
   Butanoyl-CoA + FAD + H2O + NAD+ → Acetoacetyl-CoA + FADH2 + H+ + NADH  (cytosol)
   Genes: SEED_fig_666_1451_peg_4903 and SEED_fig_666_1451_peg_5251

62. Aldehyde dehydrogenase (phenylacetaldehyde, NAD), EC 1.2.1.5
   H2O + NAD+ + Phenylacetaldehyde ⇌ 2 H+ + NADH + Phenylacetic acid  (cytosol)
   Genes: SEED_fig_666_1451_peg_641

63. Aldehyde dehydrogenase (propanal, NADP)
   H2O + NADP+ + Propanal → 2 H+ + NADPH + Propionate (n-C3:0)  (cytosol)
   Genes: SEED_fig_666_1451_peg_4763 or SEED_fig_666_1451_peg_667

64. Acetate-CoA ligase (ADP-forming), EC 6.2.1.13
   ATP + CoA + Propionate (n-C3:0) → ADP + Phosphate + Propanoyl-CoA  (cytosol)
   Genes: SEED_fig_666_1451_peg_3558

65. 2-methylcitrate synthase, EC 2.3.3.5
   H2O + Oxaloacetate + Propanoyl-CoA → 2-Methylcitrate + CoA + H+  (cytosol)
   Genes: SEED_fig_666_1451_peg_3829

66. 2-methylcitrate dehydratase, EC 4.2.1.79
   2-Methylcitrate → Cis-2-Methylaconitate + H2O  (cytosol)
   Genes: SEED_fig_666_1451_peg_3830

67. 2-methylisocitrate dehydratase, EC 4.2.1.99
   Cis-2-Methylaconitate + H2O ⇌ Methylisocitrate  (cytosol)
   Genes: SEED_fig_666_1451_peg_2397

68. Phosphate acetyltransferase, EC 2.3.1.8
   Phosphate + Propanoyl-CoA → CoA + Propanoyl phosphate  (cytosol)
   Genes: SEED_fig_666_1451_peg_3017 or SEED_fig_666_1451_peg_551

69. Propionate kinase, EC 2.7.2.15
   ADP + Propanoyl phosphate ⇌ ATP + Propionate (n-C3:0)  (cytosol)
   Genes: SEED_fig_666_1451_peg_2067

70. L-fucose isomerase, EC 5.3.1.3
   D Arabinose ⇌ D-Ribulose  (cytosol)
   Genes: SEED_fig_666_1451_peg_1706

71. Arginine deiminase, EC 3.5.3.6
   L-Arginine + H2O → L-Citrulline + Ammonium  (cytosol)
   Genes: SEED_fig_666_1451_peg_5358

72. L-ascorbate 6-phosphate lactonase, EC 3.1.1.-
   L-ascorbate-6-phosphate + H2O → 3-keto-L-gulonate-6-phosphate + H+  (cytosol)
   Genes: SEED_fig_666_1451_peg_938

73. 3-keto-L-gulonate 6-phosphate decarboxylase, EC 4.1.1.85
   3-keto-L-gulonate-6-phosphate + H+ → CO2 + L-Xylulose 5-phosphate  (cytosol)
   Genes: SEED_fig_666_1451_peg_3137

74. L-xylulose 5-phosphate 3-epimerase, EC 5.1.3.22
   L-Xylulose 5-phosphate → L-Ribulose 5-phosphate  (cytosol)
   Genes: SEED_fig_666_1451_peg_3138

75. L-ribulose-phosphate 4-epimerase, EC 5.1.3.4
   L-Ribulose 5-phosphate ⇌ D-Xylulose 5-phosphate  (cytosol)
   Genes: SEED_fig_666_1451_peg_3139

76. 6-phospho-beta-glucosidase
   H2O + 6pgg c → D-Glucose 6-phosphate + D-Glucose  (cytosol)
   Genes: SEED_fig_666_1451_peg_5279

77. 3,5-cyclic-nucleotide phosphodiesterase
   H2O + Cyclic diguanosine monophosphate → H+ + 5-Phosphoguanylyl(3->5)guanosine  (cytosol)
   Genes: SEED_fig_666_1451_peg_144 or SEED_fig_666_1451_peg_1455 or SEED_fig_666_1451_peg_2339 or SEED_fig_666_1451_peg_356 or SEED_fig_666_1451_peg_3616 or SEED_fig_666_1451_peg_5008 or SEED_fig_666_1451_peg_5127 or SEED_fig_666_1451_peg_5167 or SEED_fig_666_1451_peg_752

78. Cytidine hydrolase, EC 3.2.2.8
   Cytidine + H2O → Cytosine + D-Ribose  (cytosol)
   Genes: SEED_fig_666_1451_peg_3034

79. 2,3-diaminopropionate amonnia lyase, EC 4.3.1.15
   2,3-diaminopropionate + H2O → 2 Ammonium + Pyruvate  (cytosol)
   Genes: SEED_fig_666_1451_peg_1125

80. Diacetylchitobiose-6-phosphate hydrolase
   Diacetylchitobiose-6-phosphate + H2O → N-Acetyl-D-glucosamine + N-Acetyl-D-glucosamine 6-phosphate  (cytosol)

81. Deoxyribokinase, EC 2.7.1.15
   ATP + Deoxyribose → 2-Deoxy-D-ribose 5-phosphate + ADP + H+  (cytosol)
   Genes: SEED_fig_666_1451_peg_1603

82. Deoxyribose-phosphate aldolase, EC 4.1.2.4
   2-Deoxy-D-ribose 5-phosphate → Acetaldehyde + Glyceraldehyde 3-phosphate  (cytosol)
   Genes: SEED_fig_666_1451_peg_2316

83. D(-)-tartrate dehydratase, EC 4.2.1.81
   D-tartrate → H2O + Oxaloacetate  (cytosol)
   Genes: SEED_fig_666_1451_peg_4199

84. Beta-fructofuranosidase, EC 3.2.1.26
   H2O + Sucrose 6-phosphate → D-Fructose + D-Glucose 6-phosphate  (cytosol)
   Genes: SEED_fig_666_1451_peg_3705

85. Formyl-CoA Transferase, EC 2.8.3.16
   Formyl-CoA + Oxalate ⇌ Formate + Oxalyl-CoA  (cytosol)
   Genes: SEED_fig_666_1451_peg_2705

86. Fructose-1-phosphate kinase, EC 2.7.1.56
   ATP + D-Fructose 1-phosphate → ADP + D-Fructose 1,6-bisphosphate + H+  (cytosol)
   Genes: SEED_fig_666_1451_peg_4633

87. Glycerol-2-phosphate phosphatase, EC 3.1.3.19
   Glycerol 2-phosphate + H2O → Glycerol + Phosphate  (cytosol)
   Genes: SEED_fig_666_1451_peg_2796

88. Galactarate dehydratase, EC 4.2.1.42
   D-Galactarate → 5-Dehydro-4-deoxy-D-glucarate + H2O  (cytosol)
   Genes: SEED_fig_666_1451_peg_3103

89. 5-dehydro-4-deoxyglucarate aldolase, EC 4.1.2.20
   5-Dehydro-4-deoxy-D-glucarate → 2-Hydroxy-3-oxopropanoate + Pyruvate  (cytosol)

90. Hydroxypyruvate isomerase, EC 5.3.1.22
   Hydroxypyruvate ⇌ 2-Hydroxy-3-oxopropanoate  (cytosol)
   Genes: SEED_fig_666_1451_peg_1217 or SEED_fig_666_1451_peg_3161

91. Tartronate semialdehyde reductase, EC 1.1.1.60
   2-Hydroxy-3-oxopropanoate + H+ + NADH ⇌ (R)-Glycerate + NAD+  (cytosol)
   Genes: SEED_fig_666_1451_peg_1831 or SEED_fig_666_1451_peg_613

92. Galactonate dehydratase, EC 4.2.1.6
   D-Galactonate → 2-Dehydro-3-deoxy-D-galactonate + H2O  (cytosol)
   Genes: SEED_fig_666_1451_peg_2753 or SEED_fig_666_1451_peg_3735

93. 2-dehydro-3-deoxygalactonokinase, EC 2.7.1.58
   2-Dehydro-3-deoxy-D-galactonate + ATP → 2-Dehydro-3-deoxy-D-galactonate 6-phosphate + ADP + H+  (cytosol)
   Genes: SEED_fig_666_1451_peg_3734

94. Aldose-1-epimerase, EC 5.1.3.3
   Beta D-Galactose → D-Galactose  (periplasm)
   Genes: SEED_fig_666_1451_peg_4085

95. A-galactosidase (melibiose), EC 3.2.1.22
   H2O + Melibiose → D-Galactose + D-Glucose  (cytosol)
   Genes: SEED_fig_666_1451_peg_3278 or SEED_fig_666_1451_peg_4068

96. Galactokinase, EC 2.7.1.6
   ATP + D-Galactose ⇌ ADP + Alpha-D-Galactose 1-phosphate + H+  (cytosol)
   Genes: SEED_fig_666_1451_peg_4084

97. Glucarate dehydratase, EC 4.2.1.40
   D-Glucarate → 5-Dehydro-4-deoxy-D-glucarate + H2O  (cytosol)
   Genes: SEED_fig_666_1451_peg_7

98. Galactitol-1-phosphate dehydrogenase, EC 1.1.1.251, 1.1.1.
   Galactitol 1-phosphate + NAD+ ⇌ H+ + NADH + D-Tagatose 6-phosphate  (cytosol)

99. Phosphofructokinase, EC 2.7.1.56
   ATP + D-Tagatose 6-phosphate → ADP + H+ + D-Tagatose 1,6-biphosphate  (cytosol)
   Genes: SEED_fig_666_1451_peg_4633 or SEED_fig_666_1451_peg_5484 or (SEED_fig_666_1451_peg_3743 and SEED_fig_666_1451_peg_3744)

100. Hydroxypyruvate reductase (NADH), EC 1.1.1.81
   H+ + Hydroxypyruvate + NADH → (R)-Glycerate + NAD+  (cytosol)
   Genes: SEED_fig_666_1451_peg_2474 or SEED_fig_666_1451_peg_3577 or SEED_fig_666_1451_peg_608

101. Hydroxypyruvate reductase (NADPH), EC 1.1.1.81
   H+ + Hydroxypyruvate + NADPH → (R)-Glycerate + NADP+  (cytosol)
   Genes: SEED_fig_666_1451_peg_3577

102. Ketoinositol reductase
   Myo-Inositol + NADP+ ⇌ H+ + NADPH + 2-Inosose  (cytosol)
   Genes: SEED_fig_666_1451_peg_1453

103. B-galactosidase, EC 3.2.1.23
   H2O + Lactose → D-Galactose + D-Glucose  (cytosol)
   Genes: SEED_fig_666_1451_peg_4082

104. Lactaldehyde dehydrogenase, EC 1.2.1.22
   H2O + L-Lactaldehyde + NAD+ → 2 H+ + L-Lactate + NADH  (cytosol)
   Genes: SEED_fig_666_1451_peg_1793 or SEED_fig_666_1451_peg_1830 or SEED_fig_666_1451_peg_667

105. Lacaldehyde reductase (S-propane-1,2-diol forming), EC 1.1.1.77
   H+ + L-Lactaldehyde + NADH ⇌ (S)-Propane-1,2-diol + NAD+  (cytosol)
   Genes: SEED_fig_666_1451_peg_1259

106. Mannonate oxidoreductase, EC 1.1.1.57
   D-Mannonate + NAD+ ⇌ D-Fructuronate + H+ + NADH  (cytosol)
   Genes: SEED_fig_666_1451_peg_5568

107. 2-O-alpha-mannosyl-6-phosphate-D-glycerate hydrolase, EC 3.2.1.170
   H2O + 2(alpha-D-Mannosyl-6-phosphate)-D-glycerate → (R)-Glycerate + D-Mannose 6-phosphate  (cytosol)

108. Mannose 6-phosphate phosphatase
   H2O + D-Mannose 6-phosphate → D-Mannose + Phosphate  (cytosol)
   Genes: SEED_fig_666_1451_peg_2053

109. Hexokinase (D-mannose:ATP), EC 2.7.1.7
   ATP + D-Mannose → ADP + H+ + D-Mannose 6-phosphate  (cytosol)

110. Phosphomannomutase, EC 5.4.2.8
   D-Mannose 1-phosphate ⇌ D-Mannose 6-phosphate  (cytosol)
   Genes: SEED_fig_666_1451_peg_2389 or SEED_fig_666_1451_peg_5129 or SEED_fig_666_1451_peg_764

111. D-mannonate hydrolyase, EC 4.2.1.8
   D-Mannonate → 2-Dehydro-3-deoxy-D-gluconate + H2O  (cytosol)
   Genes: SEED_fig_666_1451_peg_5569

112. 2-dehydro-3-deoxygluconokinase, EC 2.7.1.45
   2-Dehydro-3-deoxy-D-gluconate + ATP → 2-Dehydro-3-deoxy-D-gluconate 6-phosphate + ADP + H+  (cytosol)
   Genes: SEED_fig_666_1451_peg_3748 or SEED_fig_666_1451_peg_672

113. 2-Oxobutanoate formate lyase, EC 2.3.1.54
   2-Oxobutanoate + CoA → Formate + Propanoyl-CoA  (cytosol)
   Genes: SEED_fig_666_1451_peg_1571 or SEED_fig_666_1451_peg_4441 or SEED_fig_666_1451_peg_4444 or (SEED_fig_666_1451_peg_1571 and SEED_fig_666_1451_peg_4441) or (SEED_fig_666_1451_peg_4441 and SEED_fig_666_1451_peg_4444) or (SEED_fig_666_1451_peg_1571 and SEED_fig_666_1451_peg_4441 and SEED_fig_666_1451_peg_4444)

114. Ring 1,2-phenylacetyl-CoA epoxidase (NADPH)
   H+ + NADPH + O2 + Phenylacetyl-CoA → H2O + NADP+ + Ring 1,2-epoxyphenylacetyl-CoA  (cytosol)
   Genes: SEED_fig_666_1451_peg_5215

115. Ring 1,2-epoxyphenylacetyl-CoA isomerase (oxepin-CoA forming)
   Ring 1,2-epoxyphenylacetyl-CoA ⇌ 2-oxepin-2(3H)-ylideneacetyl-CoA  (cytosol)

116. Oxepin-CoA hydrolase/ 3-oxo-5,6-dehydrosuberyl-CoA semialdehyde dehydrogenase (NADP+)
   2-oxepin-2(3H)-ylideneacetyl-CoA + 2 H2O + NADP+ → 3-oxo-5,6-dehydrosuberyl-CoA + 2 H+ + NADPH  (cytosol)

117. 3-oxo-5,6-dehydrosuberyl-CoA thiolase, EC 2.3.1.223
   3-oxo-5,6-dehydrosuberyl-CoA + CoA → 2,3-dehydroadipyl-CoA + Acetyl-CoA  (cytosol)

118. 2,3-dehydroadipyl-CoA hydratase, EC 4.2.1.17
   2,3-dehydroadipyl-CoA + H2O ⇌ (3S)-3-Hydroxyadipyl-CoA  (cytosol)
   Genes: SEED_fig_666_1451_peg_1931 or SEED_fig_666_1451_peg_2700 or SEED_fig_666_1451_peg_4903

119. 3-hydroxyadipyl-CoA dehydrogenase (NAD+), EC 1.1.1.35
   (3S)-3-Hydroxyadipyl-CoA + NAD+ ⇌ H+ + NADH + 3-Oxoadipyl-CoA  (cytosol)

120. Acetyl-CoA:acetoacetyl-CoA transferase, EC 2.8.3.8
   Acetoacetate + Acetyl-CoA → Acetoacetyl-CoA + Acetate  (cytosol)
   Genes: SEED_fig_666_1451_peg_300 or SEED_fig_666_1451_peg_301 or (SEED_fig_666_1451_peg_300 and SEED_fig_666_1451_peg_301)

121. Acetyl-CoA:hexanoate-CoA transferase, EC 2.8.3.8
   Acetyl-CoA + Hexanoate (n-C6:0) → Acetate + Hexanoyl-CoA (n-C6:0CoA)  (cytosol)
   Genes: SEED_fig_666_1451_peg_300 or SEED_fig_666_1451_peg_301 or (SEED_fig_666_1451_peg_300 and SEED_fig_666_1451_peg_301)

122. Phosphoglycolate phosphatase, EC 3.1.3.18
   2-Phosphoglycolate + H2O → Glycolate + Phosphate  (cytosol)
   Genes: SEED_fig_666_1451_peg_2158 or SEED_fig_666_1451_peg_2329 or SEED_fig_666_1451_peg_3489 or SEED_fig_666_1451_peg_4279

123. Glycolate oxidase
   Glycolate + Menaquinone 8 → Glyoxylate + Menaquinol 8  (cytosol)
   Genes: SEED_fig_666_1451_peg_1925

124. Sucrose hydrolyzing enzyme, EC 3.2.1.48
   H2O + Sucrose → D-Fructose + D-Glucose  (cytosol)
   Genes: SEED_fig_666_1451_peg_3705 or SEED_fig_666_1451_peg_5564

125. Taurine dioxygenase, EC 1.14.11.17
   2-Oxoglutarate + O2 + Taurine → Aminoacetaldehyde + CO2 + H+ + Sulfite + Succinate  (cytosol)
   Genes: SEED_fig_666_1451_peg_1035 or SEED_fig_666_1451_peg_89

126. Trehalose-6-phosphate hydrolase, EC 3.2.1.93
   H2O + Alpha,alpha'-Trehalose 6-phosphate → D-Glucose 6-phosphate + D-Glucose  (cytosol)
   Genes: SEED_fig_666_1451_peg_2732

127. UDP-N-acetyl-D-galactosamine pyrophosphohydrolase (periplasm), EC 3.6.1.45
   H2O + UDP-N-acetyl-D-galactosamine → N-Acetyl-D-galactosamine 1-phosphate + 2 H+ + UMP  (periplasm)
   Genes: SEED_fig_666_1451_peg_2677

128. UDP-N-acetyl-D-glucosamine pyrophosphohydrolase (periplasm), EC 3.6.1.45
   H2O + UDP-N-acetyl-D-glucosamine → N-Acetyl-D-glucosamine 1-phosphate + 2 H+ + UMP  (periplasm)
   Genes: SEED_fig_666_1451_peg_2677

129. UDPgalactose pyrophosphohydrolase, EC 3.6.1.45
   H2O + UDPgalactose → Alpha-D-Galactose 1-phosphate + 2 H+ + UMP  (periplasm)
   Genes: SEED_fig_666_1451_peg_2677

130. UDPglucose pyrophosphohydrolase, EC 3.6.1.9
   H2O + UDPglucose → D-Glucose 1-phosphate + 2 H+ + UMP  (periplasm)
   Genes: SEED_fig_666_1451_peg_2677

131. UDP-D-glucuronate pyrophosphohydrolase (periplasm)
   H2O + UDP-D-glucuronate → D-Glucuronate 1-phosphate + 2 H+ + UMP  (periplasm)
   Genes: SEED_fig_666_1451_peg_2677

132. Uridine hydrolase, EC 3.2.2.3
   H2O + Uridine → D-Ribose + Uracil  (cytosol)
   Genes: SEED_fig_666_1451_peg_3034

133. Xylose isomerase, EC 5.3.1.5
   D-Xylose ⇌ D-Xylulose  (cytosol)

134. Xylulokinase, EC 2.7.1.17
   ATP + D-Xylulose → ADP + H+ + D-Xylulose 5-phosphate  (cytosol)
   Genes: SEED_fig_666_1451_peg_2319 or SEED_fig_666_1451_peg_3245 or SEED_fig_666_1451_peg_946

135. L-xylulokinase, EC 2.7.1.53
   ATP + L-Xylulose → ADP + H+ + L-Xylulose 5-phosphate  (cytosol)
   Genes: SEED_fig_666_1451_peg_3136

Subsystem: Alternate Carbon Metabolism